Pathway: Pinene, camphor and geraniol degradation - Porphyrobacter sp. CACIAM 03H1
KEGG pathway porc00907
Organism: Porphyrobacter sp. CACIAM 03H1 (Prokaryotes > Bacteria > Alphaproteobacteria > Porphyrobacter)
Derived from the reference map by orthology, which does not show that the pathway is active here.
Only part of this genome's gene assignments is listed here.
Class: Metabolism > Metabolism of terpenoids and polyketides

## Reactions
  7-Methyl-3-oxo-6-octenoyl-CoA => 5-Methylhex-4-enoyl-CoA. 7-Methyl-3-oxo-6-octenoyl-CoA + CoA <=> 5-Methylhex-4-enoyl-CoA + Acetyl-CoA (R08091, EC 2.3.1.16). Catalysed by acetyl-CoA acyltransferase: CBR61_06235.
  5-Methyl-3-oxo-4-hexenoyl-CoA => 3-Methylcrotonyl-CoA. 5-Methyl-3-oxo-4-hexenoyl-CoA + CoA <=> 3-Methylcrotonyl-CoA + Acetyl-CoA (R08095, EC 2.3.1.16). Catalysed by acetyl-CoA acyltransferase: CBR61_06235.
